OptFlux repository model yeast_7.6: One carbon pool by folate
Organism: Saccharomyces cerevisiae S288C
12 reactions and 8 genes.
The model file names no subsystems; reactions are grouped by the subsystem or pathway that their identifiers have in BiGG, VMH, KEGG or MetaCyc, so a group may be only a fragment of its pathway.

1. 5,10-methylenetetrahydrofolate reductase (NADPH)
   5,10-methylenetetrahydrofolate + 2 H+ + NADPH => 5-methyltetrahydrofolate + NADP(+)  (cytoplasm)
   Genes: MET13 or MET12
   Evidence: PMID 21623372
   KEGG R01224

2. methylenetetrahydrofolate dehydrogenase (NADP)
   5,10-methylenetetrahydrofolate + NADP(+) <=> 5,10-methenyl-THF + NADPH  (cytoplasm)
   Genes: ADE3
   KEGG R01220

3. methenyltetrahydrofolate cyclohydrolase
   5,10-methenyl-THF + H2O <=> 10-formyl-THF + H+  (cytoplasm)
   Genes: ADE3
   KEGG R01655

4. formate-tetrahydrofolate ligase
   ATP + formate + THF <=> 10-formyl-THF + ADP + phosphate  (cytoplasm)
   Genes: ADE3
   Evidence: PMID 10871621, 1916088, 8852837
   KEGG R00943

5. 5-formethyltetrahydrofolate cyclo-ligase
   5-formyltetrahydrofolic acid + ATP => 5,10-methenyl-THF + ADP + phosphate  (cytoplasm)
   Genes: FAU1
   KEGG R02301

6. dihydrofolate reductase
   dihydrofolic acid + H+ + NADPH => NADP(+) + THF  (cytoplasm)
   Genes: DFR1
   KEGG R00939

7. dihydrofolate reductase
   dihydrofolic acid + H+ + NADPH => NADP(+) + THF  (mitochondrion)
   Genes: DFR1
   KEGG R00939

8. methylenetetrahydrofolate dehydrogenase (NADP)
   5,10-methylenetetrahydrofolate + NADP(+) <=> 5,10-methenyl-THF + NADPH  (mitochondrion)
   Genes: MIS1
   Evidence: PMID 10871621, 1916088, 8852837
   KEGG R01220

9. methenyltetrahydrifikate cyclohydrolase
   5,10-methenyl-THF + H2O <=> 10-formyl-THF + H+  (mitochondrion)
   Genes: MIS1
   KEGG R01655

10. formate-tetrahydrofolate ligase
   ATP + formate + THF <=> 10-formyl-THF + ADP + phosphate  (mitochondrion)
   Genes: MIS1
   Evidence: PMID 10871621, 1916088, 8852837
   KEGG R00943

11. methionyl-tRNA formyltransferase
   10-formyl-THF + Met-tRNA(Met) => fMet-tRNA(fMet) + H+ + THF  (mitochondrion)
   Genes: FMT1
   KEGG R03940

12. methylenetetrahydrofolate dehydrogenase (NAD)
   5,10-methylenetetrahydrofolate + NAD => 5,10-methenyl-THF + NADH  (cytoplasm)
   Genes: MTD1
   KEGG R01218